allOutput (diCenzo-GC/S_meliloti_pSymA_swapping): D-Glutamine and D-glutamate metabolism
Organism: an organism or community that the file does not name
3 reactions and 3 genes.
The model file names no subsystems; reactions are grouped by the subsystem or pathway that their identifiers have in BiGG, VMH, KEGG or MetaCyc, so a group may be only a fragment of its pathway.

1. L-Glutamate racemase, EC 5.1.1.3
   L-Glutamate <-> D-Glutamate  (cytosol)
   Genes: smc00483 or (smc00483)

2. UDP-N-acetylmuramoyl-L-alanine:D-glutamate ligase(ADP-forming), EC 6.3.2.9
   ATP + D-Glutamate + UDP-N-acetylmuramoyl-L-alanine -> H+ + Phosphate + ADP + UDP-N-acetylmuramoyl-L-alanyl-D-glutamate  (cytosol)
   Genes: smc01864 or (smc01864)

3. UDP-N-acetylmuramate:L-alanine ligase (ADP-forming), EC 6.3.2.8
   ATP + L-Alanine + UDP-MurNAc -> H+ + Phosphate + ADP + UDP-N-acetylmuramoyl-L-alanine  (cytosol)
   Genes: smc01867 or (smc01867)